Pathway: Aminobenzoate degradation - Burkholderia gladioli BSR3
KEGG pathway bgd00627
Organism: Burkholderia gladioli BSR3 (Prokaryotes > Bacteria > Betaproteobacteria > Burkholderia)
Projected from a reference pathway through KEGG orthologs, so not all of it need apply to this organism.
Only part of this genome's gene assignments is listed here.
Class: Metabolism > Xenobiotics biodegradation and metabolism

Reactions
* Benzoyl phosphate => Benzoate. Benzoyl phosphate + H2O <=> Benzoate + Orthophosphate (R01421, EC 3.6.1.7). Catalysed by acylphosphatase: bgla_2g29040.
* Phenol => 4-Hydroxybenzoate. 4-Hydroxybenzoate <=> Phenol + CO2 (R01238, EC 4.1.1.61). Catalysed by flavin prenyltransferase: bgla_1g04380.
* Crotonoyl-CoA => (S)-3-Hydroxybutanoyl-CoA. (S)-3-Hydroxybutanoyl-CoA <=> Crotonoyl-CoA + H2O (R03026, EC 4.2.1.17). Catalysed by enoyl-CoA hydratase: bgla_1g04850, bgla_2g20890.
* Benzonitrile => Benzoate. Benzonitrile + 2 H2O <=> Benzoate + Ammonia (R05591, EC 3.5.5.1). Catalysed by nitrilase: bgla_1g01700, bgla_2g04420, bgla_2g12130.
* Benzamide => Benzoate. Benzamide + H2O <=> Benzoate + Ammonia (R05590, EC 3.5.1.4). Catalysed by amidase: bgla_1g15300, bgla_2g05820, bgla_2g08580.
